Nitrogen cycle - Tessaracoccus aquimaris
KEGG pathway tes01310
Organism: Tessaracoccus aquimaris (Prokaryotes > Bacteria > Actinomycetota > Tessaracoccus)
Projected from a reference pathway through KEGG orthologs, so not all of it need apply to this organism.
Class: Pathway map

Reactions:
Nitrite => Nitric oxide. Nitric oxide + H2O + Ferricytochrome c <=> Nitrite + Ferrocytochrome c + H+ (R00783, EC 1.7.2.1). Catalysed by nitrite reductase (NO-forming): BW730_11525.
Nitrite => Nitric oxide. Nitric oxide + H2O + Oxidized azurin <=> Nitrite + Reduced azurin + H+ (R00785, EC 1.7.2.1). Catalysed by nitrite reductase (NO-forming): BW730_11525.
Nitrate => Nitrite. Nitrite + Acceptor + H2O <=> Nitrate + Reduced acceptor (R00798, EC 1.7.99.-). Catalysed by nitrate reductase / nitrite oxidoreductase, beta subunit: BW730_00805; nitrate reductase gamma subunit: BW730_00815.
Nitrate => Nitrite. Nitrate + Hydroquinone <=> Nitrite + Quinone + H2O (R09497, EC 1.7.5.1). Catalysed by nitrate reductase / nitrite oxidoreductase, beta subunit: BW730_00805; nitrate reductase gamma subunit: BW730_00815.
Nitrite => Ammonia. Ammonia + 2 H2O + 6 Ferricytochrome c <=> Nitrite + 6 Ferrocytochrome c + 6 H+ (R05712, EC 1.7.2.2). Catalysed by nitrite reductase (cytochrome c-552): BW730_01020.
